filtered-Reactions.tbl (DriesClose/Validation-PaRMMoSaHN): S-methyl-5-thio-alpha-D-ribose 1-phosphate degradation III
Organism: an organism or community that the file does not name
3 reactions and 4 genes.

1. O-acetyl-L-homoserine:methanethiol 3-amino-3-carboxypropyltransferase, EC 2.5.1.49
   MTTL + O-Acetyl-L-homoserine -> H+ + L-Methionine + Acetate  (cytosol)
   Genes: KDHFCO_00490 or KDHFCO_09215

2. O-acetyl-L-homoserine:hydrogen sulfide S-(3-amino-3-carboxypropyl)transferase, EC 2.5.1.49
   O-Acetyl-L-homoserine + H2S -> Acetate + Homocysteine  (cytosol)
   Genes: KDHFCO_00490 or KDHFCO_09215

3. O3-acetyl-L-serine:thiosulfate 2-amino-2-carboxyethyltransferase (reducing, L-cysteine-forming), EC 2.5.1.49
   O-Acetyl-L-serine + H2S2O3 + trdrd -> H+ + Acetate + L-Cysteine + Sulfite + trdox  (cytosol)
   Genes: KDHFCO_00490 or KDHFCO_02640 or KDHFCO_09210 or KDHFCO_09215

Genes: KDHFCO_00490, KDHFCO_09215, KDHFCO_02640, KDHFCO_09210